Valine, leucine and isoleucine biosynthesis in Campylobacter jejuni subsp. doylei
Subsystem of 32021.6 (emmamglass/PATHGENN), a genome-scale metabolic model of Campylobacter jejuni subsp. doylei. It holds 16 reactions and 9 genes.
The model file names no subsystems; reactions are grouped by the subsystem or pathway that their identifiers have in BiGG, VMH, KEGG or MetaCyc, so a group may be only a fragment of its pathway.
Gene identifiers with a prefix, such as cjd:JJD26997_2094, appear to be sequence matches in KEGG and can belong to other species.

- D-Citramalate <-> H2O + Citraconate in the cytosol. (R)-2-Methylmalate Hydro-Lyase (EC 4.2.1.35), encoded by cjd:JJD26997_2094 or cjd:JJD26997_2092.
- Citraconate + H2O <-> D-erythro-3-Methylmalate in the cytosol. 2-methylmaleate hydratase, encoded by cjd:JJD26997_2094 or cjd:JJD26997_2092.
- NAD + D-erythro-3-Methylmalate -> NADH + CO2 + 2-Oxobutyrate in the cytosol. (2R,3S)-3-methylmalate:NAD+ oxidoreductase (EC 1.1.1.85), encoded by cjd:JJD26997_2095.
- Pyruvate + H+ + 2-Oxobutyrate <-> CO2 + 2-Aceto-2-hydroxybutanoate in the cytosol. Acetolactate Synthase (EC 2.2.1.6), encoded by cjd:JJD26997_1095 or cjd:JJD26997_1096.
- 2-Aceto-2-hydroxybutanoate <-> (R)-3-Hydroxy-3-methyl-2-oxopentanoate in the cytosol. (S)-2-Aceto-2-hydroxybutanoate:NADP+ oxidoreductase (isomerizing) (EC 1.1.1.86, 5.4.99.3), encoded by cjd:JJD26997_1367.
- 2,3-Dihydroxy-3-methylvalerate + NADP <-> NADPH + H+ + (R)-3-Hydroxy-3-methyl-2-oxopentanoate in the cytosol. (R)-2,3-Dihydroxy-3-methylpentanoate:NADP+ oxidoreductase (EC 1.1.1.86), encoded by cjd:JJD26997_1367.
- 3-Isopropylmalate <-> H2O + 2-Isopropylmaleate in the cytosol. Isopropylmalate Isomerase (EC 4.2.1.33), encoded by cjd:JJD26997_2094 or cjd:JJD26997_2092.
- 2-Isopropylmalate <-> 2-Isopropylmaleate + H2O in the cytosol. Isopropylmalate Isomerase (EC 4.2.1.33), encoded by cjd:JJD26997_2094 or cjd:JJD26997_2092.
- 2 Pyruvate + H+ -> CO2 + (2S)-2-hydroxy-2-methyl-3-oxobutanoate in the cytosol. (S)-2-acetolactate pyruvate-lyase (carboxylating) (EC 2.2.1.6, 4.1.3.18), encoded by cjd:JJD26997_1095 or cjd:JJD26997_1096.
- NADPH + H+ + (2S)-2-hydroxy-2-methyl-3-oxobutanoate <-> (2R)-2,3-dihydroxy-3-methylbutanoate + NADP in the cytosol. (R)-2,3-Dihydroxy-3-methylbutanoate:NADP+ oxidoreductase (isomerizing) (EC 1.1.1.86), encoded by cjd:JJD26997_1367.
- (2R)-2,3-dihydroxy-3-methylbutanoate -> H2O + 3-Methyl-2-oxobutanoate in the cytosol. (R)-2,3-Dihydroxy-3-methylbutanoate hydro-lyase (EC 4.2.1.9), encoded by cjd:JJD26997_0013.
- H2O + Acetyl-CoA + 3-Methyl-2-oxobutanoate -> 2-Isopropylmalate + CoA + H+ in the cytosol. 2-Isopropylmalate Synthase (EC 2.3.3.13, 4.1.3.12), encoded by cjd:JJD26997_1386 or cjd:JJD26997_2096.
- (2S)-2-hydroxy-2-methyl-3-oxobutanoate <-> 2-Oxo-3-hydroxyisovalerate in the cytosol. (S)-2-Acetolactate methylmutase (EC 1.1.1.86, 5.4.99.3), encoded by cjd:JJD26997_1367.
- NADP + 2,3-Dihydroxy-isovalerate <-> NADPH + H+ + 2-Oxo-3-hydroxyisovalerate in the cytosol. (R)-2,3-Dihydroxy-3-methylbutanoate:NADP+ oxidoreductase (EC 1.1.1.86), encoded by cjd:JJD26997_1367.
- NAD + 3-Isopropylmalate <-> 2-isopropyl-3-oxosuccinate + NADH + H+ in the cytosol. (2R,3S)-3-isopropylmalate:NAD+ oxidoreductase (EC 1.1.1.85), encoded by cjd:JJD26997_2095.
- 2,3-Dihydroxy-3-methylvalerate -> H2O + 3MOP in the cytosol. Dihydroxy-Acid Dehydratase (EC 4.2.1.9), encoded by cjd:JJD26997_0013.

Genes: cjd:JJD26997_1386, cjd:JJD26997_2096, cjd:JJD26997_2094, cjd:JJD26997_2092, cjd:JJD26997_1095, cjd:JJD26997_1096, cjd:JJD26997_2095, cjd:JJD26997_1367, cjd:JJD26997_0013